blankName (saracardoso/Metabolic_Models): Drug metabolism (part 1 of 4)
Organism: Homo sapiens
572 reactions and 55 genes.

- 1'-OH-midazolam-glucuronide [extracellular] → 1'-OH-midazolam-glucuronide [cytosol]. uptake of 1-OH-midazolam-glucuronide into hepatocytes, no gene assigned. PMID 17498391. Closed in the default model.
- 2 CoA + 2 FAD + 2 H2O + 2 NAD+ + 3'-S-hydroxy-pravastatin-CoA → 2 acetyl-CoA + 2 FADH2 + 2 H+ + 2 NADH + O2 + 3'-S-hydroxy-pravastatin-tetranor-CoA in the mitochondria. beta oxidation of 3-S-hydroxy-pravastatin-CoA to tatranor-CoA derivative in hepatocytes, mitochondria (EC 1.3.99.-, 4.2.1.17, 1.1.1.211, 2.3.1.16), encoded by ACADVL or HADHA or HADHB. PMID 1680649. Closed in the default model.
- 3'-S-hydroxy-pravastatin-tetranor-CoA [mitochondria] → 3'-S-hydroxy-pravastatin-tetranor-CoA [cytosol]. 3HPVSTETCOAitm, no gene assigned. Closed in the default model.
- H2O + 3'-S-hydroxy-pravastatin-tetranor-CoA → CoA + H+ + 3'-S-hydroxy-pravastatin-tetranor in the cytosol. 3HPVSTEThc, no gene assigned. Closed in the default model.
- ATP [cytosol] + H2O [cytosol] + 3'-S-hydroxy-pravastatin-tetranor [cytosol] → ADP [cytosol] + H+ [cytosol] + Pi [cytosol] + 3'-S-hydroxy-pravastatin-tetranor [extracellular]. efflux of 3-S-hydroxy-pravastatin-tetranor into bile, encoded by ABCC2 or ABCB11 or ABCG2. PMID 16714062, 17177112. Closed in the default model.
- 3'-S-hydroxy-pravastatin-tetranor [cytosol] → 3'-S-hydroxy-pravastatin-tetranor [extracellular]. exit of 3-S-hydroxy-pravastatin-tetranor into hepatic vein, no gene assigned. PMID 1680649, 11192473, 9804052, 16714062, 18563955. Closed in the default model.
- SAM + 3-hydroxy-acetaminophen → H+ + SAH + 3-methoxy-acetaminophen in the cytosol. formation of 3-methoxy-acetaminophen in hepatocytes, no gene assigned. PMID 6705983, 3936286, 12418493. Closed in the default model.
- PAPS + SAH + 3-methoxy-acetaminophen → PAP + SAM + sulphate-conjugate-3-methoxy-acetaminophen in the cytosol. sulphation of 3-methoxy-acetaminophen in hepatocytes, no gene assigned. PMID 1026559, 11215692. Closed in the default model.
- ATP [cytosol] + H2O [cytosol] + sulphate-conjugate-3-methoxy-acetaminophen [cytosol] → ADP [cytosol] + H+ [cytosol] + Pi [cytosol] + sulphate-conjugate-3-methoxy-acetaminophen [extracellular]. efflux of sulphate-conjugate-3-methoxy-acetaminophen into hepatic vein, no gene assigned. PMID 1026559, 11215692. Closed in the default model.
- 3-methoxy-acetaminophen [cytosol] → 3-methoxy-acetaminophen [endoplasmic reticulum]. 3MEACMPitr, no gene assigned. Closed in the default model.
- SAH + UDP-glucuronate + 3-methoxy-acetaminophen → SAM + UDP + glucuronide-conjugate of 3-methoxy-acetaminophen in the endoplasmic reticulum. glucuronidation of 3-methoxy-acetaminophen in hepatocytes (EC 2.4.1.17), encoded by UGT1A6 or UGT1A9 or UGT1A1. PMID 1026559, 11215692. Closed in the default model.
- ATP [cytosol] + H2O [cytosol] + 3-hydroxy-acetaminophen [cytosol] → ADP [cytosol] + H+ [cytosol] + Pi [cytosol] + 3-hydroxy-acetaminophen [extracellular]. efflux of 3-OH-acetaminophen into hepatic vein, no gene assigned. PMID 1026559, 11215692. Closed in the default model.
- H+ + NADPH + O2 + 3-alpha-iso-pravastatin → H2O + NADP+ + 5,6-epoxy-3-alpha-iso-pravastatin in the endoplasmic reticulum. oxidation of 3-alpha-iso-pravastatin to 5,6-epoxy-3-alpha-iso-pravastatin in hepatocytes (EC 1.14.13.-), encoded by CYP3A4. PMID 9929499, 1680649, 9804052, 11192474. Closed in the default model.
- 5,6-epoxy-3-alpha-iso-pravastatin [endoplasmic reticulum] → 5,6-epoxy-3-alpha-iso-pravastatin [cytosol]. 56EPPVSitr, no gene assigned. Closed in the default model.
- ATP [cytosol] + H2O [cytosol] + 5,6-epoxy-3-alpha-iso-pravastatin [cytosol] → ADP [cytosol] + H+ [cytosol] + Pi [cytosol] + 5,6-epoxy-3-alpha-iso-pravastatin [extracellular]. efflux of 5,6-epoxy-3-alpha-iso-pravastatin into bile, encoded by ABCC2 or ABCB11 or ABCG2. PMID 16714062, 17177112. Closed in the default model.
- 5,6-epoxy-3-alpha-iso-pravastatin [cytosol] → 5,6-epoxy-3-alpha-iso-pravastatin [extracellular]. exit of 5,6-epoxy-3-alpha-iso-pravastatin into hepatic vein, no gene assigned. PMID 1680649, 11192473, 9804052, 16714062, 18563955. Closed in the default model.
- 5-hydroxy-fluvastatin-glucuronide [cytosol] → 5-hydroxy-fluvastatin-glucuronide [extracellular]. exit of 5-hydroxy-fluvastatin-glucuronide into hepatic vein for excretion in urine, no gene assigned. PMID 8104114, 11368292. Closed in the default model.
- H2O + 6'-beta-carboxy-simvastatin-lactone form → H+ + 6'-beta-carboxy-simvastatin-acid form in the cytosol. conversion of 6-beta-carboxy simvastatin lactone to acid form (EC 3.1.1.2), encoded by PON3. PMID 1976071, 9321523. Closed in the default model.
- ATP [cytosol] + H2O [cytosol] + 6'-beta-carboxy-simvastatin-acid form [cytosol] → ADP [cytosol] + H+ [cytosol] + Pi [cytosol] + 6'-beta-carboxy-simvastatin-acid form [extracellular]. efflux of 6-beta-carboxy-simvastatin-acid form into bile, no gene assigned. Closed in the default model.
- 6'-beta-hydroxy-lovastatin lactone form [extracellular] → 6'-beta-hydroxy-lovastatin lactone form [cytosol]. uptake of 6-beta-hydroxy-lovastatin by hepatocytes, no gene assigned. PMID 16714062, 19785645. Closed in the default model.
- H2O + 6'-beta-hydroxy-lovastatin lactone form → H+ + 6'-beta-hydroxy-lovastatin-acid form in the cytosol. conversion of lactone form of 6-beta-hydroxy-lovastatin to acid form (EC 3.1.1.2), encoded by PON3. PMID 7905377. Closed in the default model.
- 6'-beta-hydroxy-lovastatin-acid form → 3'-hydroxy-iso-delta-4',5'-hydroxy acid form of lovastatin in the cytosol. acid catalyzed rearrangement of 6-beta-hydroxy-lovastatin-acid form, no gene assigned. PMID 7905377. Closed in the default model.
- ATP [cytosol] + H2O [cytosol] + 3'-hydroxy-iso-delta-4',5'-hydroxy acid form of lovastatin [cytosol] → ADP [cytosol] + H+ [cytosol] + Pi [cytosol] + 3'-hydroxy-iso-delta-4',5'-hydroxy acid form of lovastatin [extracellular]. release of 3-hydroxy-iso-delta-4,5-hydroxy acid form of lovastatin into bile, encoded by ABCB1. Closed in the default model.
- H2O + 6'-beta-hydroxy-methyl-simvastatin-lactone form → H+ + 6'-beta-hydroxy-methyl-simvastatin-acid form in the cytosol. conversion of 6-beta-hydroxy-methyl simvastatin lactone to acid form (EC 3.1.1.2), encoded by PON3. PMID 1976071, 9321523. Closed in the default model.
- ATP [cytosol] + H2O [cytosol] + 6'-beta-hydroxy-methyl-simvastatin-acid form [cytosol] → ADP [cytosol] + H+ [cytosol] + Pi [cytosol] + 6'-beta-hydroxy-methyl-simvastatin-acid form [extracellular]. efflux of 6-beta-hydroxy-methyl-simvastatin-acid into bile, no gene assigned. Closed in the default model.
- 6'-exomethylene-lovastatin lactone form [extracellular] → 6'-exomethylene-lovastatin lactone form [cytosol]. uptake of 6-exomethylene-lovastatin by hepatocytes, no gene assigned. PMID 16714062, 19785645. Closed in the default model.
- H2O + 6'-exomethylene-lovastatin lactone form → H+ + 6'-exomethylene-lovastatin-acid form in the cytosol. conversion of lactone form of 6-exomethylene-lovastatin to acid form (EC 3.1.1.2), encoded by PON3. PMID 9929499, 15772423, 1929403. Closed in the default model.
- ATP [cytosol] + H2O [cytosol] + 6'-exomethylene-lovastatin-acid form [cytosol] → ADP [cytosol] + H+ [cytosol] + Pi [cytosol] + 6'-exomethylene-lovastatin-acid form [extracellular]. release of 6-exomethylene-lovastatin-acid form into bile, encoded by ABCB1. Closed in the default model.
- 6-hydroxy-fluvastatin-glucuronide [cytosol] → 6-hydroxy-fluvastatin-glucuronide [extracellular]. exit of 6-hydroxy-fluvastatin-glucuronide into hepatic vein for excretion in urine, no gene assigned. PMID 8104114, 11368292. Closed in the default model.
- ATP [cytosol] + H2O [cytosol] + 6-hydroxy-fluvastatin [cytosol] → ADP [cytosol] + H+ [cytosol] + Pi [cytosol] + 6-hydroxy-fluvastatin [extracellular]. efflux of 6-hydroxy-fluvastatin into bile for excretion into faeces, no gene assigned. Closed in the default model.
- H+ + NADPH + O2 + 3-alpha-iso-pravastatin → H2O + NADP+ + 7-hydroxy-3-alpha-iso-pravastatin in the endoplasmic reticulum. oxidation of 3-alpha-iso-pravastatin to 7-hydroxy-3-alpha-iso-pravastatin in hepatocytes (EC 1.14.13.-), encoded by CYP3A4. PMID 9929499, 1680649, 9804052, 11192474. Closed in the default model.
- 7-hydroxy-3-alpha-iso-pravastatin [endoplasmic reticulum] → 7-hydroxy-3-alpha-iso-pravastatin [cytosol]. 7HPVSitr, no gene assigned. Closed in the default model.
- ATP [cytosol] + H2O [cytosol] + 7-hydroxy-3-alpha-iso-pravastatin [cytosol] → ADP [cytosol] + H+ [cytosol] + Pi [cytosol] + 7-hydroxy-3-alpha-iso-pravastatin [extracellular]. efflux of 7-hydroxy-3-alpha-iso-pravastatin into bile, encoded by ABCC2 or ABCB11 or ABCG2. PMID 16714062, 17177112. Closed in the default model.
- 7-hydroxy-3-alpha-iso-pravastatin [cytosol] → 7-hydroxy-3-alpha-iso-pravastatin [extracellular]. exit of 7-hydroxy-3-alpha-iso-pravastatin into hepatic vein, no gene assigned. PMID 1680649, 11192473, 9804052, 16714062, 18563955. Closed in the default model.
- H+ [extracellular] + allopurinol [extracellular] → H+ [cytosol] + allopurinol [cytosol]. uptake of allopurinol by the enterocytes, encoded by SLC28A3. PMID 17655371. Closed in the default model.
- H2O + O2 + allopurinol → H2O2 + oxypurinol in the cytosol. oxidation of allopurinol to oxypurinol in hepatocytes (EC 1.17.3.2, 1.2.3.1), encoded by AOX1 or XDH. PMID 17655371.
- oxypurinol + udp-ribose → H+ + UDP + oxypurinol-1-riboside in the cytosol. conjugation of oxypurinol to oxypurinol-1-riboside, no gene assigned. PMID 17655371. Closed in the default model.
- oxypurinol-1-riboside [cytosol] → oxypurinol-1-riboside [extracellular]. release of oxypurinol-1-riboside into hepatic vein, no gene assigned. PMID 17655371. Closed in the default model.
- oxypurinol + udp-ribose → H+ + UDP + oxypurinol-7-riboside in the cytosol. conjugation of oxypurinol to oxypurinol-7-riboside, no gene assigned. PMID 17655371. Closed in the default model.
- oxypurinol-7-riboside [cytosol] → oxypurinol-7-riboside [extracellular]. release of oxypurinol-7-riboside into hepatic vein, no gene assigned. PMID 17655371. Closed in the default model.
- H+ [cytosol] + oxypurinol [cytosol] ⇌ H+ [extracellular] + oxypurinol [extracellular]. release of oxypurinol into portal blood, no gene assigned. PMID 17655371.
- oxypurinol [extracellular] → oxypurinol [cytosol]. uptake of oxypurinol by hepatocytes, encoded by SLC22A7. PMID 17655371. Closed in the default model.
- allopurinol [extracellular] ⇌ allopurinol [cytosol]. uptake of allopurinol by the hepatocytes, encoded by SLC22A7. PMID 17655371.
- Na+ [extracellular] + allopurinol [extracellular] → Na+ [cytosol] + allopurinol [cytosol]. uptake of allopurinol by the enterocytes, encoded by SLC28A2 or SLC28A1 or SLC28A3. PMID 14625347, 17722647. Closed in the default model.
- AM1Ac (cyclosporine) [cytosol] → AM1Ac (cyclosporine) [extracellular]. efflux of AM1Ac-cyclosporine into hepatic vein, no gene assigned. PMID 1788988, 8361996, 8595701, 3276417. Closed in the default model.
- ATP [cytosol] + H2O [cytosol] + AM1c-glucuronide (cyclosporine) [cytosol] → ADP [cytosol] + H+ [cytosol] + Pi [cytosol] + AM1c-glucuronide (cyclosporine) [extracellular]. efflux of AM1c-glucuronide into bile, no gene assigned. PMID 8361996, 8595701, 3276417, 1788988. Closed in the default model.
- S-carboxy ibuprofen glucuronide [cytosol] → S-carboxy ibuprofen glucuronide [extracellular]. release of S-carboxy ibuprofen glucuronide into hepatic vein, no gene assigned. PMID 9515184. Closed in the default model.
- H+ + H2O + SAH + cerivastatin-M31 → SAM + cerivastatin-M23 in the cytosol. de-lactonization of cerivastatin-M31 to cerivastatin-M23 in hepatocytes, no gene assigned. PMID 9172950, 11950779, 15801541. Closed in the default model.
- ATP [cytosol] + H2O [cytosol] + cerivastatin-M23 [cytosol] → ADP [cytosol] + H+ [cytosol] + Pi [cytosol] + cerivastatin-M23 [extracellular]. efflux of cerivastatin-M23 into bile, encoded by ABCG2. Closed in the default model.
- cerivastatin-M23 [cytosol] → cerivastatin-M23 [extracellular]. exit of cerivastatin-M23 into hepatic vein, no gene assigned. PMID 10976657. Closed in the default model.
- deoxy-fluvastatin-dinor [cytosol] → deoxy-fluvastatin-dinor [extracellular]. exit of deoxy-fluvastatin-dinor into hepatic vein for excretion in urine, no gene assigned. PMID 8104114, 11368292. Closed in the default model.
- ATP [cytosol] + H2O [cytosol] + N-desisopropyl-fluvastatin [cytosol] → ADP [cytosol] + H+ [cytosol] + Pi [cytosol] + N-desisopropyl-fluvastatin [extracellular]. efflux of N-desisopropyl-fluvastatin into bile for excretion into faeces, no gene assigned. Closed in the default model.
- ATP [cytosol] + H2O [cytosol] + 31-O-Desmethyl,19-Hydroxy,37, 39-Epoxy-tacrolimus [cytosol] → ADP [cytosol] + H+ [cytosol] + Pi [cytosol] + 31-O-Desmethyl,19-Hydroxy,37, 39-Epoxy-tacrolimus [extracellular]. efflux of 31-O-Desmethyl,19-Hydroxy,37, 39-Epoxy-tacrolimus into bile, no gene assigned. PMID 10348790, 17965516, 12190331, 7534100. Closed in the default model.
- 31-O-Desmethyl,19-Hydroxy,37, 39-Epoxy-tacrolimus [cytosol] → 31-O-Desmethyl,19-Hydroxy,37, 39-Epoxy-tacrolimus [extracellular]. exit of 31-O-Desmethyl,19-Hydroxy,37, 39-Epoxy-tacrolimus into hepatic vein, no gene assigned. PMID 10348790, 17965516, 12190331, 7534100. Closed in the default model.
- des-isopropyl-dihydro-fluvastatin-tetranor-glucuronide [cytosol] → des-isopropyl-dihydro-fluvastatin-tetranor-glucuronide [extracellular]. exit of des-isopropyl-dihydro-fluvastatin-tetranor-glucuronide into hepatic vein for excretion in urine, no gene assigned. PMID 8104114, 11368292. Closed in the default model.
- des-isopropyl-dihydro-fluvastatin-tetranor [cytosol] → des-isopropyl-dihydro-fluvastatin-tetranor [extracellular]. exit of des-isopropyl-dihydro-fluvastatin-tetranor into hepatic vein for excretion in urine, no gene assigned. PMID 8104114, 11368292. Closed in the default model.
- ATP [cytosol] + H2O [cytosol] + glucuronide-conjugate of 3-methoxy-acetaminophen [cytosol] → ADP [cytosol] + H+ [cytosol] + Pi [cytosol] + glucuronide-conjugate of 3-methoxy-acetaminophen [extracellular]. efflux of glucuronide-conjugate of 3-methoxy-acetaminophen into hepatic vein, no gene assigned. PMID 1026559, 11215692. Closed in the default model.
- ATP [cytosol] + H2O [cytosol] + glucuronide-thiomethyl-acetaminophen conjugate [cytosol] → ADP [cytosol] + H+ [cytosol] + Pi [cytosol] + glucuronide-thiomethyl-acetaminophen conjugate [extracellular]. efflux of glucuronide-thiomethyl-acetaminophen conjugate into hepatic vein, no gene assigned. PMID 1026559, 11215692. Closed in the default model.
- urate [cytosol] + ibuprofen-R [extracellular] → urate [extracellular] + ibuprofen-R [cytosol]. uptake of ibuprofen-R into hepatocytes, no gene assigned. PMID 9918568, 21389119, 10462545, 18309312, 12883891. Closed in the default model.
- ATP + CoA + ibuprofen-R → AMP + PPi + ibuprofen-CoA-R form in the cytosol. thioesterification of ibuprofen_R in hepatocytes (EC 6.2.1.3), encoded by ACSL1. PMID 10725307, 1859831, 8381432, 18988084. Closed in the default model.
- ibuprofen-CoA-R form → ibuprofen-CoA-S form in the cytosol. chiral conversion of R to S form of iburpofen in hepatocytes (EC 5.1.99.4), encoded by AMACR. PMID 8381432, 19949916. Closed in the default model.
- H2O + ibuprofen-CoA-S form → CoA + H+ + ibuprofen-S in the cytosol. hydrolysis of ibuprofen-CoA in hepatocytes (EC 3.1.2.2, 3.1.2.27, 3.1.2.-), encoded by ACOT8 or ACOT2 or ACOT11 or ACOT4. PMID 9299485. Closed in the default model.
- ATP [cytosol] + H2O [cytosol] + ibuprofen-S [cytosol] → ADP [cytosol] + H+ [cytosol] + Pi [cytosol] + ibuprofen-S [extracellular]. biliary excretion of ibuprofen from hepatocytes, no gene assigned. PMID 20032540. Closed in the default model.
- urate [cytosol] + ibuprofen-S [extracellular] → urate [extracellular] + ibuprofen-S [cytosol]. uptake of ibuprofen-S into hepatocytes, no gene assigned. PMID 9918568, 21389119, 10462545, 18309312, 12883891. Closed in the default model.
- ibuprofen-S [cytosol] → ibuprofen-S [endoplasmic reticulum]. IBUP_Sitr, no gene assigned. Closed in the default model.
- UDP-glucuronate + ibuprofen-S → UDP + ibuprofen acyl glucuronide in the endoplasmic reticulum. glucuronidation of ibuprofen in hepatocytes (EC 2.4.1.17), encoded by UGT2B7 or UGT1A9 or UGT1A3. PMID 21862693, 11154740, 10836148, 20926620. Closed in the default model.
- ibuprofen acyl glucuronide [endoplasmic reticulum] → ibuprofen acyl glucuronide [cytosol]. IBUPGLUCitr, no gene assigned. Closed in the default model.
- ATP [cytosol] + H2O [cytosol] + ibuprofen acyl glucuronide [cytosol] → ADP [cytosol] + H+ [cytosol] + Pi [cytosol] + ibuprofen acyl glucuronide [extracellular]. release of iboprofen acyl glucuronides into the portal blood, no gene assigned. PMID 19889793. Closed in the default model.
- ibuprofen acyl glucuronide [extracellular] → ibuprofen acyl glucuronide [cytosol]. uptake of ibuprofen acyl glucuronide into hepatocytes, no gene assigned. Closed in the default model.
- H+ + NADPH + O2 + ibuprofen-S → H2O + NADP+ + 1-hydroxy S-ibuprofen in the endoplasmic reticulum. oxidation of S-ibuprofen to 1-hydroxy ibuprofen (EC 1.14.13.-), encoded by CYP2C9. PMID 12296989. Closed in the default model.
- UDP-glucuronate + 1-hydroxy S-ibuprofen → UDP + 1-hydroxy S-ibuprofen-glucuronide in the endoplasmic reticulum. glucuronidation of 1-hydroxy ibuprofen (EC 2.4.1.17), encoded by UGT2B7 or UGT1A9 or UGT1A3. PMID 9515184. Closed in the default model.
- 1-hydroxy S-ibuprofen-glucuronide [endoplasmic reticulum] → 1-hydroxy S-ibuprofen-glucuronide [cytosol]. 1HIBUPGLUitr, no gene assigned. Closed in the default model.
- 1-hydroxy S-ibuprofen-glucuronide [cytosol] → 1-hydroxy S-ibuprofen-glucuronide [extracellular]. release of 1-hydroxy S-ibuprofen-glucuronide into hepatic vein, no gene assigned. PMID 9515184. Closed in the default model.
- 1-hydroxy S-ibuprofen [endoplasmic reticulum] → 1-hydroxy S-ibuprofen [cytosol]. 1HIBUP_Sitr, no gene assigned. Closed in the default model.
- 1-hydroxy S-ibuprofen [cytosol] → 1-hydroxy S-ibuprofen [extracellular]. release of 1-hydroxy-ibuprofen into hepatic vein, no gene assigned. PMID 9515184. Closed in the default model.
- H+ + NADPH + O2 + ibuprofen-S → H2O + NADP+ + 2-hydroxy-S-ibuprofen in the endoplasmic reticulum. oxidation of S-ibuprofen to 2-hydroxy-ibuprofen in heaptocytes (EC 1.14.13.-, 1.14.14.1), encoded by CYP2C9 or CYP2C8 or CYP3A4 or CYP2C19. PMID 9296349, 12296989, 18787056. Closed in the default model.
- UDP-glucuronate + 2-hydroxy-S-ibuprofen → UDP + 2-hydroxy S-ibuprofen-glucuronide in the endoplasmic reticulum. glucuronidation of S-2-hydroxy ibuprofen (EC 2.4.1.17), encoded by UGT2B7 or UGT1A9 or UGT1A3. PMID 9515184. Closed in the default model.
- 2-hydroxy S-ibuprofen-glucuronide [endoplasmic reticulum] → 2-hydroxy S-ibuprofen-glucuronide [cytosol]. 2HIBUPGLUC_Sitr, no gene assigned. Closed in the default model.
- 2-hydroxy S-ibuprofen-glucuronide [cytosol] → 2-hydroxy S-ibuprofen-glucuronide [extracellular]. release of 2-hydroxy S-ibuprofen-glucuronide into hepatic vein, no gene assigned. PMID 9515184. Closed in the default model.
- 2-hydroxy-S-ibuprofen [endoplasmic reticulum] → 2-hydroxy-S-ibuprofen [cytosol]. 2HIBUP_Sitr, no gene assigned. Closed in the default model.
- 2-hydroxy-S-ibuprofen [cytosol] → 2-hydroxy-S-ibuprofen [extracellular]. release of S-2-hydroxy-ibuprofen into hepatic vein, no gene assigned. PMID 9515184. Closed in the default model.
- H+ + NADPH + O2 + ibuprofen-S → H2O + NADP+ + 3-hydroxy S-ibuprofen in the endoplasmic reticulum. oxidation of S-ibuprofen to 3-hydroxy-ibuprofen in heaptocytes (EC 1.14.13.-, 1.14.14.1), encoded by CYP2C9 or CYP2C8 or CYP3A4 or CYP2C19. PMID 9296349, 18787056. Closed in the default model.
- UDP-glucuronate + 3-hydroxy S-ibuprofen → UDP + 3-hydroxy S-ibuprofen-glucuronide in the endoplasmic reticulum. glucuronidation of S-3-hydroxy ibuprofen (EC 2.4.1.17), encoded by UGT2B7 or UGT1A9 or UGT1A3. PMID 9515184. Closed in the default model.
- 3-hydroxy S-ibuprofen-glucuronide [endoplasmic reticulum] → 3-hydroxy S-ibuprofen-glucuronide [cytosol]. 3HIBUPGLUC_Sitr, no gene assigned. Closed in the default model.
- 3-hydroxy S-ibuprofen-glucuronide [cytosol] → 3-hydroxy S-ibuprofen-glucuronide [extracellular]. release of 3-hydroxy S-ibuprofen-glucuronide into hepatic vein, no gene assigned. PMID 9515184. Closed in the default model.
- 3-hydroxy S-ibuprofen [endoplasmic reticulum] → 3-hydroxy S-ibuprofen [cytosol]. 3HIBUP_Sitr, no gene assigned. Closed in the default model.
- 3-hydroxy S-ibuprofen [cytosol] → 3-hydroxy S-ibuprofen [extracellular]. release of S-3-hydroxy-ibuprofen into hepatic vein, no gene assigned. PMID 9515184. Closed in the default model.
- O2 + 3-hydroxy S-ibuprofen → H+ + H2O + S-carboxy ibuprofen in the cytosol. oxidation of S-3-hydroxy ibuprofen to S-carboxy ibuprofen (EC 1.14.13.-), encoded by CYP2C9. PMID 9515184, 12296989, 9296349. Closed in the default model.
- S-carboxy ibuprofen [cytosol] → S-carboxy ibuprofen [extracellular]. release of S-carboxy ibuprofen into hepatic vein, no gene assigned. PMID 9515184. Closed in the default model.
- S-carboxy ibuprofen [cytosol] → S-carboxy ibuprofen [endoplasmic reticulum]. CARIBUP_Sitr, no gene assigned. Closed in the default model.
- UDP-glucuronate + S-carboxy ibuprofen → UDP + S-carboxy ibuprofen glucuronide in the endoplasmic reticulum. glucuronidation of S-carboxy ibuprofen (EC 2.4.1.17), encoded by UGT2B7 or UGT1A9 or UGT1A3. PMID 9515184. Closed in the default model.
- ibuprofen-S [extracellular] → ibuprofen-S [cytosol]. passive diffusion of ibuprofen_S, no gene assigned. PMID 20726987. Closed in the default model.
- taurine + ibuprofen-CoA-S form → CoA + H+ + taurine conjugate of S-ibuprofen in the cytosol. taurine conjugation of S-ibuprofen, no gene assigned. Closed in the default model.
- taurine conjugate of S-ibuprofen [cytosol] → taurine conjugate of S-ibuprofen [extracellular]. release of taurine conjugate of S-ibuprofen into hepatic vein, no gene assigned. PMID 9515184. Closed in the default model.
- ibuprofen-R [cytosol] → ibuprofen-R [endoplasmic reticulum]. IBUP_Ritr, no gene assigned. Closed in the default model.
- H+ + NADPH + O2 + ibuprofen-R → H2O + NADP+ + 2-hydroxy-R-ibuprofen in the endoplasmic reticulum. oxidation of R-ibuprofen to 2-hydroxy-ibuprofen in heaptocytes (EC 1.14.13.-, 1.14.14.1), encoded by CYP2C9 or CYP2C8 or CYP3A4 or CYP2C19. PMID 9296349, 18787056. Closed in the default model.
- 2-hydroxy-R-ibuprofen [endoplasmic reticulum] → 2-hydroxy-R-ibuprofen [cytosol]. 2HIBUP_Ritr, no gene assigned. Closed in the default model.
- 2-hydroxy-R-ibuprofen [cytosol] → 2-hydroxy-R-ibuprofen [extracellular]. release of R-2-hydroxy-ibuprofen into hepatic vein, no gene assigned. PMID 9515184. Closed in the default model.
- H+ + NADPH + O2 + ibuprofen-R → H2O + NADP+ + 3-hydroxy R-ibuprofen in the endoplasmic reticulum. oxidation of R-ibuprofen to 3-hydroxy-ibuprofen in heaptocytes (EC 1.14.13.-, 1.14.14.1), encoded by CYP2C9 or CYP2C8 or CYP3A4 or CYP2C19. PMID 9296349, 18787056. Closed in the default model.
- 3-hydroxy R-ibuprofen [endoplasmic reticulum] → 3-hydroxy R-ibuprofen [cytosol]. 3HIBUP_Ritr, no gene assigned. Closed in the default model.
- 3-hydroxy R-ibuprofen [cytosol] → 3-hydroxy R-ibuprofen [extracellular]. release of R-3-hydroxy-ibuprofen into hepatic vein, no gene assigned. PMID 9515184. Closed in the default model.
- O2 + 3-hydroxy R-ibuprofen → H+ + H2O + R-carboxy ibuprofen in the cytosol. oxidation of R-3-hydroxy ibuprofen to R-carboxy ibuprofen (EC 1.14.13.-), encoded by CYP2C9. PMID 9515184, 12296989, 9296349. Closed in the default model.
- R-carboxy ibuprofen [cytosol] → R-carboxy ibuprofen [extracellular]. release of R-carboxy ibuprofen into hepatic vein, no gene assigned. PMID 9515184. Closed in the default model.
- ibuprofen-R [extracellular] → ibuprofen-R [cytosol]. passive diffusion of ibuprofen_R, no gene assigned. PMID 20726987. Closed in the default model.
- Losartan-E3174/ losartan-M6 [extracellular] → Losartan-E3174/ losartan-M6 [cytosol]. uptake of Losartan-E3174 into hepatocytes via diffusion, no gene assigned. PMID 16029066. Closed in the default model.
- Losartan-N1-glucuronide [cytosol] → Losartan-N1-glucuronide [extracellular]. efflux of Losartan-N1-glucuronide into hepatic vein, no gene assigned. PMID 9918907, 16029066, 9518174, 1352222. Closed in the default model.
- Losartan-M1 [cytosol] → Losartan-M1 [extracellular]. efflux of Losartan-M1 into hepatic vein, no gene assigned. PMID 9918907, 16029066, 9518174, 1352222. Closed in the default model.
- Losartan-M2 [cytosol] → Losartan-M2 [extracellular]. efflux of Losartan-M2 into hepatic vein, no gene assigned. PMID 9918907, 16029066, 9518174, 1352222. Closed in the default model.
- Losartan-M4 (glucuronide derivative) [cytosol] → Losartan-M4 (glucuronide derivative) [extracellular]. efflux of Losartan-M4 (glucuronide derivative) into hepatic vein, no gene assigned. PMID 9918907, 16029066, 9518174, 1352222. Closed in the default model.
- Losartan-M5 [cytosol] → Losartan-M5 [extracellular]. efflux of Losartan-M5 into hepatic vein, no gene assigned. PMID 9918907, 16029066, 9518174, 1352222. Closed in the default model.
- Losartan-N2-glucuronide / Losartan-M7 [extracellular] → Losartan-N2-glucuronide / Losartan-M7 [cytosol]. uptake of Losartan-N2-glucuronide / Losartan-M7 into hepatocytes via diffusion, no gene assigned. PMID 16029066. Closed in the default model.
- ATP [cytosol] + H2O [cytosol] + N-desmethyl-rosuvastatin [cytosol] → ADP [cytosol] + H+ [cytosol] + Pi [cytosol] + N-desmethyl-rosuvastatin [extracellular]. efflux of N-desmethyl-rosuvastatin into bile, encoded by ABCG2. Closed in the default model.
- NADP+ + nifedipine → H+ + NADPH + Nitropyridine metabolite of nifedipine in the cytosol. oxidation of nifepine to nitropyridine metabolite in hepatocytes, no gene assigned. PMID 3203042, 12814972, 3609112. MetaNetX MNXR159779. Closed in the default model.
- Nitropyridine metabolite of nifedipine [cytosol] → Nitropyridine metabolite of nifedipine [extracellular]. exit of nitropyridine metabolite of nifedipine into portal vein, no gene assigned. PMID 3203042. Closed in the default model.
- Nitropyridine metabolite of nifedipine [cytosol] → Nitropyridine metabolite of nifedipine [endoplasmic reticulum]. NFDNPYitr, no gene assigned. Closed in the default model.
- SAH + Nitropyridine metabolite of nifedipine → SAM + acid metabolite of nifedipine in the endoplasmic reticulum. demethylation of nitropyridine metabolite of nifedipine in hepatocytes, no gene assigned. PMID 3203042, 12814972, 3609112. Closed in the default model.
- H+ + NADPH + O2 + acid metabolite of nifedipine → H2O + NADP+ + hydroxy metabolite of nifedipine in the endoplasmic reticulum. oxidation of acid metabolite of nifedipine in hepatocytes (EC 1.14.13.-, 1.14.14.1), encoded by CYP3A5 or CYP3A4. PMID 3203042, 12814972, 3609112. Closed in the default model.
- hydroxy metabolite of nifedipine [endoplasmic reticulum] → hydroxy metabolite of nifedipine [cytosol]. NFDOHitr, no gene assigned. Closed in the default model.
- H+ + hydroxy metabolite of nifedipine → H2O + lactone form of nifedipine in the cytosol. lactonization of hydroxy metabolite of nifedipine in hepatocytes, no gene assigned. PMID 3203042, 12814972, 3609112. Closed in the default model.
- lactone form of nifedipine [cytosol] → lactone form of nifedipine [extracellular]. exit of lactone form of nifedipine into portal vein, no gene assigned. PMID 3203042. Closed in the default model.
- hydroxy metabolite of nifedipine [cytosol] → hydroxy metabolite of nifedipine [extracellular]. exit of hydroxy metabolite of nifedipine into portal vein, no gene assigned. PMID 3203042. Closed in the default model.
- acid metabolite of nifedipine [endoplasmic reticulum] → acid metabolite of nifedipine [cytosol]. NFDACitr, no gene assigned. Closed in the default model.
- acid metabolite of nifedipine [cytosol] → acid metabolite of nifedipine [extracellular]. exit of acid metabolite of nifedipine into portal vein, no gene assigned. PMID 3203042. Closed in the default model.
- ATP [cytosol] + H2O [cytosol] + pitavastatin-M3 [cytosol] → ADP [cytosol] + H+ [cytosol] + Pi [cytosol] + pitavastatin-M3 [extracellular]. efflux of pitavastatin-M3 into bile, encoded by ABCG2. Closed in the default model.
- ATP [cytosol] + H2O [cytosol] + rosuvastatin-5S-lactone [cytosol] → ADP [cytosol] + H+ [cytosol] + Pi [cytosol] + rosuvastatin-5S-lactone [extracellular]. efflux of rosuvastatin-5S-lactone into bile, encoded by ABCG2. Closed in the default model.
- 2 H2O + rosuvastatin-5S-lactone → 2 H+ + rosuvastatin in the cytosol. conversion of lactone to open acid form of rosuvastatin (EC 3.1.1.81), encoded by PON3. PMID 14693307, 11256847, 22108655, 11950779, 15801541. Closed in the default model.
- ATP [cytosol] + H2O [cytosol] + rosuvastatin [cytosol] → ADP [cytosol] + H+ [cytosol] + Pi [cytosol] + rosuvastatin [extracellular]. efflux of rosuvastatin by BCRP from the enterocytes into lumen, encoded by ABCG2. Closed in the default model.
- HCO3- [cytosol] + rosuvastatin [extracellular] → HCO3- [extracellular] + rosuvastatin [cytosol]. uptake of rosuvastatin by enterocytes, encoded by SLCO1A2 or SLCO2B1. Closed in the default model.
- rosuvastatin [cytosol] → rosuvastatin [extracellular]. exit of rosuvastatin into hepatic vein, no gene assigned. PMID 11256847, 14693307. Closed in the default model.
- rosuvastatin [cytosol] → rosuvastatin [endoplasmic reticulum]. RSVitr, no gene assigned. Closed in the default model.
- H+ + NADPH + O2 + 2 SAH + rosuvastatin → H2O2 + NADP+ + 2 SAM + N-desmethyl-rosuvastatin in the endoplasmic reticulum. demethylation of rosuvastatin in hepatocytes (EC 1.14.13.-), encoded by CYP2C9 or CYP2C19. PMID 14693307, 11256847, 22108655. Closed in the default model.
- 2 UDP-glucuronate + rosuvastatin → 2 UDP + rosuvastatin-glucuronide in the endoplasmic reticulum. glucuronidation of rosuvastatin in hepatocytes, no gene assigned. PMID 14693307, 11256847, 22108655. Closed in the default model.
- rosuvastatin-glucuronide → 2 glucuronate + rosuvastatin-5S-lactone in the endoplasmic reticulum. spontaneous conversion to rosuvastatin-5S-lactone in hepatocytes, no gene assigned. PMID 14693307, 11256847, 22108655, 11950779, 15801541. Closed in the default model.
- 2 H2O + rosuvastatin-glucuronide → 2 glucuronate + 2 H+ + rosuvastatin in the endoplasmic reticulum. beta-glucuronidase of rosuvastatin-glucuronide in hepatocytes, no gene assigned. PMID 14693307, 11256847, 22108655, 11950779, 15801541. Closed in the default model.
- ATP [cytosol] + H2O [cytosol] + thiomethyl-sulphoxide-acetaminophen-glucuronide [cytosol] → ADP [cytosol] + H+ [cytosol] + Pi [cytosol] + thiomethyl-sulphoxide-acetaminophen-glucuronide [extracellular]. efflux of thiomethyl-sulphoxide-acetaminophen-glucuronide into hepatic vein, no gene assigned. PMID 1026559, 11215692. Closed in the default model.
- 3'-S-hydroxy-pravastatin-CoA [mitochondria] → 3'-S-hydroxy-pravastatin-CoA [cytosol]. 3HPVSCOAitm, no gene assigned. Closed in the default model.
- 3'-S-hydroxy-pravastatin-CoA [cytosol] → 3'-S-hydroxy-pravastatin-CoA [peroxisome]. 3HPVSCOAitx, no gene assigned. Closed in the default model.
- 2 CoA + 2 H2O + 2 NAD+ + O2 + 3'-S-hydroxy-pravastatin-CoA → 2 acetyl-CoA + 2 H+ + 2 H2O2 + 2 NADH + 3'-S-hydroxy-pravastatin-tetranor-CoA in the peroxisome. beta oxidation of 3-S-hydroxy-pravastatin-CoA to tetranor-CoA in hepatocytes, peroxisomes (EC 1.3.3.6, 4.2.1.17, 1.1.1.35, 2.3.1.16), encoded by ACAA1 or EHHADH or HSD17B4 or ACOX1. PMID 1680649. Closed in the default model.
- 3'-S-hydroxy-pravastatin-tetranor-CoA [peroxisome] → 3'-S-hydroxy-pravastatin-tetranor-CoA [cytosol]. 3HPVSTETCOAitx, no gene assigned. Closed in the default model.
- 3-alpha-iso-pravastatin [endoplasmic reticulum] → 3-alpha-iso-pravastatin [cytosol]. 3ISPVSitr, no gene assigned. Closed in the default model.
- ATP [cytosol] + H2O [cytosol] + 3-alpha-iso-pravastatin [cytosol] → ADP [cytosol] + H+ [cytosol] + Pi [cytosol] + 3-alpha-iso-pravastatin [extracellular]. efflux of 3-alpha-iso-pravastatin into bile, encoded by ABCC2 or ABCB11 or ABCG2. PMID 16714062, 17177112. Closed in the default model.
- HCO3- [cytosol] + 3-alpha-iso-pravastatin [extracellular] → HCO3- [extracellular] + 3-alpha-iso-pravastatin [cytosol]. uptake of 3-alpha-iso-pravastatin by hepatocytes, encoded by SLCO1B1 or SLCO2B1. PMID 17177112. Closed in the default model.
- 3-alpha-iso-pravastatin [cytosol] → 3-alpha-iso-pravastatin [extracellular]. 3-alpha-iso-pravastatin exit into portal blood, no gene assigned. PMID 11192473. Closed in the default model.
- 3-hydroxy-acetaminophen [cytosol] → 3-hydroxy-acetaminophen [endoplasmic reticulum]. 3OHACMPitr, no gene assigned. Closed in the default model.